AGORA2 Escherichia coli O104 H4 str Ec11 5603: Transport, periplasmatic (part 4 of 6)
Organism: Escherichia coli O104 H4 str Ec11 5603
1159 reactions.

reaction | equation | compartment | EC | gene rule | PMID
glycine betaine diffusion extracellular to periplasm | glycine betaine [extracellular space] <=> glycine betaine [periplasm] | several | - | - | -
Glycine betaine transport via ABC system, periplasmatic | ATP [cytosol] + glycine betaine [periplasm] + H2O [cytosol] => ADP [cytosol] + glycine betaine [cytosol] + H+ [cytosol] + phosphate [cytosol] | several | - | - | -
Glycine betaine transport via proton symport, reversible, periplasmatic | glycine betaine [periplasm] + H+ [periplasm] <=> glycine betaine [cytosol] + H+ [cytosol] | several | - | - | -
Glycerol 3-phosphate diffusion extracellular to periplasm | Glycerol 3-phosphate [extracellular space] <=> Glycerol 3-phosphate [periplasm] | several | - | - | -
sn-Glycerol 3-phosphate transport via ABC system, periplasmatic | ATP [cytosol] + Glycerol 3-phosphate [periplasm] + H2O [cytosol] => ADP [cytosol] + Glycerol 3-phosphate [cytosol] + H+ [cytosol] + phosphate [cytosol] | several | 3.6.3.20 | - | -
glycerol-3-phosphate transport in via proton symport irreversible, periplasmatic | Glycerol 3-phosphate [periplasm] + H+ [periplasm] => Glycerol 3-phosphate [cytosol] + H+ [cytosol] | several | - | - | -
glycolate diffusion extracellular to periplasm | glycolate [extracellular space] <=> glycolate [periplasm] | several | - | - | -
glycolate transport via proton symport, reversible, periplasmatic | glycolate [periplasm] + H+ [periplasm] <=> glycolate [cytosol] + H+ [cytosol] | several | - | - | -
Gly-Cys diffusion extracellular to periplasm | Gly-Cys [extracellular space] <=> Gly-Cys [periplasm] | several | - | - | -
Gly-Cys ABC transporter, periplasmatic | ATP [cytosol] + Gly-Cys [periplasm] + H2O [cytosol] => ADP [cytosol] + Gly-Cys [cytosol] + H+ [cytosol] + phosphate [cytosol] | several | - | - | -
Glycerol diffusion extracellular to periplasm | Glycerol [extracellular space] <=> Glycerol [periplasm] | several | - | - | -
Glycerol Transport via Channel, periplasmatic | Glycerol [cytosol] <=> Glycerol [periplasm] | several | - | - | -
Glycyl-L-glutamine diffusion extracellular to periplasm | Glycyl-L-glutamine [extracellular space] <=> Glycyl-L-glutamine [periplasm] | several | - | - | -
Glycyl-L-glutamine transport via ABC system, periplasmatic | ATP [cytosol] + Glycyl-L-glutamine [periplasm] + H2O [cytosol] => ADP [cytosol] + Glycyl-L-glutamine [cytosol] + H+ [cytosol] + phosphate [cytosol] | several | - | - | -
Glycyl-L-glutamate diffusion extracellular to periplasm | Glycyl-L-glutamate [extracellular space] <=> Glycyl-L-glutamate [periplasm] | several | - | - | -
Glycyl-L-glutamate transport via ABC system, periplasmatic | ATP [cytosol] + Glycyl-L-glutamate [periplasm] + H2O [cytosol] => ADP [cytosol] + Glycyl-L-glutamate [cytosol] + H+ [cytosol] + phosphate [cytosol] | several | - | - | -
Glycylleucine diffusion extracellular to periplasm | Glycylleucine [extracellular space] <=> Glycylleucine [periplasm] | several | - | - | -
Transport of Glycylleucine by the Apical Pept1 Amino Acid Transporters, periplasmatic | Glycylleucine [periplasm] + H+ [periplasm] => Glycylleucine [cytosol] + H+ [cytosol] | several | - | - | -
Glycyl-L-methionine diffusion extracellular to periplasm | Glycyl-L-methionine [extracellular space] <=> Glycyl-L-methionine [periplasm] | several | - | - | -
Glycyl-L-methionine transport via ABC system, periplasmatic | ATP [cytosol] + Glycyl-L-methionine [periplasm] + H2O [cytosol] => ADP [cytosol] + Glycyl-L-methionine [cytosol] + H+ [cytosol] + phosphate [cytosol] | several | - | - | -
Glycylphenylalanine diffusion extracellular to periplasm | Glycylphenylalanine [extracellular space] <=> Glycylphenylalanine [periplasm] | several | - | - | -
Glycyl-L-phenylalanine transport via ABC system, periplasmatic | ATP [cytosol] + Glycylphenylalanine [periplasm] + H2O [cytosol] => ADP [cytosol] + Glycylphenylalanine [cytosol] + H+ [cytosol] + phosphate [cytosol] | several | - | - | -
Glycylproline diffusion extracellular to periplasm | Glycylproline [extracellular space] <=> Glycylproline [periplasm] | several | - | - | -
Glycyl-L-proline transport via ABC system, periplasmatic | ATP [cytosol] + Glycylproline [periplasm] + H2O [cytosol] => ADP [cytosol] + Glycylproline [cytosol] + H+ [cytosol] + phosphate [cytosol] | several | - | - | -
Glycyl-L-tyrosine diffusion extracellular to periplasm | Glycyl-L-tyrosine [extracellular space] <=> Glycyl-L-tyrosine [periplasm] | several | - | - | -
Glycyl-L-tyrosine transport via ABC system, periplasmatic | ATP [cytosol] + Glycyl-L-tyrosine [periplasm] + H2O [cytosol] => ADP [cytosol] + Glycyl-L-tyrosine [cytosol] + H+ [cytosol] + phosphate [cytosol] | several | - | - | -
Glycine diffusion extracellular to periplasm | Glycine [extracellular space] <=> Glycine [periplasm] | several | - | - | -
Glycine Reversible Transport via Proton Symport, periplasmatic | Glycine [periplasm] + H+ [periplasm] <=> Glycine [cytosol] + H+ [cytosol] | several | - | - | -
Gemfibrozil 1-O-Beta-Glucuronide diffusion extracellular to periplasm | Gemfibrozil 1-O-Beta-Glucuronide [extracellular space] <=> Gemfibrozil 1-O-Beta-Glucuronide [periplasm] | several | - | - | -
Glucuronate transport in via proton symport Gemfibrozil 1-O-Beta-Glucuronide, periplasmatic | Gemfibrozil 1-O-Beta-Glucuronide [periplasm] + H+ [periplasm] => Gemfibrozil 1-O-Beta-Glucuronide [cytosol] + H+ [cytosol] | several | - | - | -
M3 Glucuronide diffusion extracellular to periplasm | M3 Glucuronide [extracellular space] <=> M3 Glucuronide [periplasm] | several | - | - | -
Glucuronate transport in via proton symport M3 Glucuronide, periplasmatic | M3 Glucuronide [periplasm] + H+ [periplasm] => M3 Glucuronide [cytosol] + H+ [cytosol] | several | - | - | -
beta-glucuronidase reaction product export Gemfibrozil M3 (Benzoic Acid Metabolite), periplasmatic | Gemfibrozil M3 (Benzoic Acid Metabolite) [cytosol] => Gemfibrozil M3 (Benzoic Acid Metabolite) [periplasm] | several | - | - | -
Gemfibrozil M3 (Benzoic Acid Metabolite) diffusion extracellular to periplasm | Gemfibrozil M3 (Benzoic Acid Metabolite) [extracellular space] <=> Gemfibrozil M3 (Benzoic Acid Metabolite) [periplasm] | several | - | - | -
M2 Glucuronide diffusion extracellular to periplasm | M2 Glucuronide [extracellular space] <=> M2 Glucuronide [periplasm] | several | - | - | -
Glucuronate transport in via proton symport M2 Glucuronide, periplasmatic | M2 Glucuronide [periplasm] + H+ [periplasm] => M2 Glucuronide [cytosol] + H+ [cytosol] | several | - | - | -
beta-glucuronidase reaction product export Gemfibrozil M2 (Benzyl Alcohol Metabolite), periplasmatic | Gemfibrozil M2 (Benzyl Alcohol Metabolite) [cytosol] => Gemfibrozil M2 (Benzyl Alcohol Metabolite) [periplasm] | several | - | - | -
Gemfibrozil M2 (Benzyl Alcohol Metabolite) diffusion extracellular to periplasm | Gemfibrozil M2 (Benzyl Alcohol Metabolite) [extracellular space] <=> Gemfibrozil M2 (Benzyl Alcohol Metabolite) [periplasm] | several | - | - | -
M1 Glucuronide diffusion extracellular to periplasm | M1 Glucuronide [extracellular space] <=> M1 Glucuronide [periplasm] | several | - | - | -
Glucuronate transport in via proton symport M1 Glucuronide, periplasmatic | M1 Glucuronide [periplasm] + H+ [periplasm] => M1 Glucuronide [cytosol] + H+ [cytosol] | several | - | - | -
beta-glucuronidase reaction product export Gemfibrozil M1 (4-Ring Hydroxylated Metabolite), periplasmatic | Gemfibrozil M1 (4-Ring Hydroxylated Metabolite) [cytosol] => Gemfibrozil M1 (4-Ring Hydroxylated Metabolite) [periplasm] | several | - | - | -
Gemfibrozil M1 (4-Ring Hydroxylated Metabolite) diffusion extracellular to periplasm | Gemfibrozil M1 (4-Ring Hydroxylated Metabolite) [extracellular space] <=> Gemfibrozil M1 (4-Ring Hydroxylated Metabolite) [periplasm] | several | - | - | -
beta-glucuronidase reaction product export Gemfibrozil, periplasmatic | Gemfibrozil [cytosol] => Gemfibrozil [periplasm] | several | - | - | -
Gemfibrozil diffusion extracellular to periplasm | Gemfibrozil [extracellular space] <=> Gemfibrozil [periplasm] | several | - | - | -
Guanosine diffusion extracellular to periplasm | Guanosine [extracellular space] <=> Guanosine [periplasm] | several | - | - | -
Guanosine Transport in via Proton Symport Reversible, periplasmatic | Guanosine [periplasm] + H+ [periplasm] <=> Guanosine [cytosol] + H+ [cytosol] | several | - | - | -
glucuronide-thiomethyl-acetaminophen conjugate diffusion extracellular to periplasm | glucuronide-thiomethyl-acetaminophen conjugate [extracellular space] <=> glucuronide-thiomethyl-acetaminophen conjugate [periplasm] | several | - | - | -
Glucuronate transport in via proton symport glucuronide-thiomethyl-acetaminophen conjugate, periplasmatic | glucuronide-thiomethyl-acetaminophen conjugate [periplasm] + H+ [periplasm] => glucuronide-thiomethyl-acetaminophen conjugate [cytosol] + H+ [cytosol] | several | - | - | -
Water diffusion extracellular to periplasm | H2O [extracellular space] <=> H2O [periplasm] | several | - | - | -
H2O Transport via Diffusion, periplasmatic | H2O [periplasm] <=> H2O [cytosol] | several | - | - | -
hydrogen transport, periplasmatic | Hydrogen [cytosol] <=> Hydrogen [periplasm] | several | - | - | -
Hydrogen diffusion extracellular to periplasm | Hydrogen [extracellular space] <=> Hydrogen [periplasm] | several | - | - | -
Hexadecanoate (n-C16:0) diffusion extracellular to periplasm | Hexadecanoate (n-C16:0) [extracellular space] <=> Hexadecanoate (n-C16:0) [periplasm] | several | - | - | -
Hexadecanoate transport via proton symport, periplasmatic | H+ [periplasm] + Hexadecanoate (n-C16:0) [periplasm] => H+ [cytosol] + Hexadecanoate (n-C16:0) [cytosol] | several | - | - | -
hexanesulfonate diffusion extracellular to periplasm | hexanesulfonate [extracellular space] <=> hexanesulfonate [periplasm] | several | - | - | -
hexanesulfonate transport via ABC system, periplasmatic | ATP [cytosol] + H2O [cytosol] + hexanesulfonate [periplasm] => ADP [cytosol] + H+ [cytosol] + hexanesulfonate [cytosol] + phosphate [cytosol] | several | - | - | -
Mercury (Hg+2) ABC transporter, periplasmatic | ATP [cytosol] + H2O [cytosol] + Hg2+ [cytosol] => ADP [cytosol] + H+ [cytosol] + Hg2+ [periplasm] + phosphate [cytosol] | several | - | - | -
Hg2+ diffusion extracellular to periplasm | Hg2+ [extracellular space] <=> Hg2+ [periplasm] | several | - | - | -
L-histidine diffusion extracellular to periplasm | L-histidine [extracellular space] <=> L-histidine [periplasm] | several | - | - | -
Transport of L-Histidine by Y+ Transporter, periplasmatic | L-histidine [cytosol] <=> L-histidine [periplasm] | several | - | - | -
L-histidine transport via ABC system, periplasmatic | ATP [cytosol] + H2O [cytosol] + L-histidine [periplasm] => ADP [cytosol] + H+ [cytosol] + L-histidine [cytosol] + phosphate [cytosol] | several | 3.6.3.21 | - | -
L histidine transport in via proton symport, periplasmatic | H+ [periplasm] + L-histidine [periplasm] => H+ [cytosol] + L-histidine [cytosol] | several | - | - | -
Hesperetin 3,7-Diglucuronide diffusion extracellular to periplasm | Hesperetin 3,7-Diglucuronide [extracellular space] <=> Hesperetin 3,7-Diglucuronide [periplasm] | several | - | - | -
Glucuronate transport in via proton symport Hesperetin 3 7-Diglucuronide, periplasmatic | H+ [periplasm] + Hesperetin 3,7-Diglucuronide [periplasm] => H+ [cytosol] + Hesperetin 3,7-Diglucuronide [cytosol] | several | - | - | -
Hesperetin 3-O-Glucuronide 7-Sulfate diffusion extracellular to periplasm | Hesperetin 3-O-Glucuronide 7-Sulfate [extracellular space] <=> Hesperetin 3-O-Glucuronide 7-Sulfate [periplasm] | several | - | - | -
Glucuronate transport in via proton symport Hesperetin 3-O-Glucuronide 7-Sulfate, periplasmatic | H+ [periplasm] + Hesperetin 3-O-Glucuronide 7-Sulfate [periplasm] => H+ [cytosol] + Hesperetin 3-O-Glucuronide 7-Sulfate [cytosol] | several | - | - | -
Hesperetin 3-O-Glucuronide (Aglycone Of Hesperidin) diffusion extracellular to periplasm | Hesperetin 3-O-Glucuronide (Aglycone Of Hesperidin) [extracellular space] <=> Hesperetin 3-O-Glucuronide (Aglycone Of Hesperidin) [periplasm] | several | - | - | -
Glucuronate transport in via proton symport Hesperetin 3-O-Glucuronide (Aglycone Of Hesperidin), periplasmatic | H+ [periplasm] + Hesperetin 3-O-Glucuronide (Aglycone Of Hesperidin) [periplasm] => H+ [cytosol] + Hesperetin 3-O-Glucuronide (Aglycone Of Hesperidin) [cytosol] | several | - | - | -
beta-glucuronidase reaction product export Hesperetin 3-O-Glucuronide (Aglycone Of Hesperidin), periplasmatic | Hesperetin 3-O-Glucuronide (Aglycone Of Hesperidin) [cytosol] => Hesperetin 3-O-Glucuronide (Aglycone Of Hesperidin) [periplasm] | several | - | - | -
beta-glucuronidase reaction product export Hesperetin 3-O-Sulfate, periplasmatic | Hesperetin 3-O-Sulfate [cytosol] => Hesperetin 3-O-Sulfate [periplasm] | several | - | - | -
Hesperetin 3-O-Sulfate diffusion extracellular to periplasm | Hesperetin 3-O-Sulfate [extracellular space] <=> Hesperetin 3-O-Sulfate [periplasm] | several | - | - | -
Hesperetin 7-O-Glucuronide 3-Sulfate diffusion extracellular to periplasm | Hesperetin 7-O-Glucuronide 3-Sulfate [extracellular space] <=> Hesperetin 7-O-Glucuronide 3-Sulfate [periplasm] | several | - | - | -
Glucuronate transport in via proton symport Hesperetin 7-O-Glucuronide 3-Sulfate, periplasmatic | H+ [periplasm] + Hesperetin 7-O-Glucuronide 3-Sulfate [periplasm] => H+ [cytosol] + Hesperetin 7-O-Glucuronide 3-Sulfate [cytosol] | several | - | - | -
Hesperetin 7-O-Glucuronide (Aglycone Of Hesperidin) diffusion extracellular to periplasm | Hesperetin 7-O-Glucuronide (Aglycone Of Hesperidin) [extracellular space] <=> Hesperetin 7-O-Glucuronide (Aglycone Of Hesperidin) [periplasm] | several | - | - | -
Glucuronate transport in via proton symport Hesperetin 7-O-Glucuronide (Aglycone Of Hesperidin), periplasmatic | H+ [periplasm] + Hesperetin 7-O-Glucuronide (Aglycone Of Hesperidin) [periplasm] => H+ [cytosol] + Hesperetin 7-O-Glucuronide (Aglycone Of Hesperidin) [cytosol] | several | - | - | -
beta-glucuronidase reaction product export Hesperetin 7-O-Glucuronide (Aglycone Of Hesperidin), periplasmatic | Hesperetin 7-O-Glucuronide (Aglycone Of Hesperidin) [cytosol] => Hesperetin 7-O-Glucuronide (Aglycone Of Hesperidin) [periplasm] | several | - | - | -
beta-glucuronidase reaction product export Hesperetin 7-O-Sulfate, periplasmatic | Hesperetin 7-O-Sulfate [cytosol] => Hesperetin 7-O-Sulfate [periplasm] | several | - | - | -
Hesperetin 7-O-Sulfate diffusion extracellular to periplasm | Hesperetin 7-O-Sulfate [extracellular space] <=> Hesperetin 7-O-Sulfate [periplasm] | several | - | - | -
beta-glucuronidase reaction product export Hesperetin, periplasmatic | Hesperetin [cytosol] => Hesperetin [periplasm] | several | - | - | -
Hesperetin diffusion extracellular to periplasm | Hesperetin [extracellular space] <=> Hesperetin [periplasm] | several | - | - | -
Hypoxanthine diffusion extracellular to periplasm | Hypoxanthine [extracellular space] <=> Hypoxanthine [periplasm] | several | - | - | -
Hypoxanthine transport irreversible, periplasmatic | Hypoxanthine [periplasm] => Hypoxanthine [cytosol] | several | - | - | -
proton diffusion extracellular to periplasm | H+ [extracellular space] <=> H+ [periplasm] | several | - | - | -
ibuprofen acyl glucuronide diffusion extracellular to periplasm | ibuprofen acyl glucuronide [extracellular space] <=> ibuprofen acyl glucuronide [periplasm] | several | - | - | -
Glucuronate transport in via proton symport ibuprofen acyl glucuronide, periplasmatic | H+ [periplasm] + ibuprofen acyl glucuronide [periplasm] => H+ [cytosol] + ibuprofen acyl glucuronide [cytosol] | several | - | - | -
beta-glucuronidase reaction product export ibuprofen-S, periplasmatic | ibuprofen-S [cytosol] => ibuprofen-S [periplasm] | several | - | - | -
ibuprofen-S diffusion extracellular to periplasm | ibuprofen-S [extracellular space] <=> ibuprofen-S [periplasm] | several | - | - | -
L-Idonate diffusion extracellular to periplasm | L-Idonate [extracellular space] <=> L-Idonate [periplasm] | several | - | - | -
L-idonate transport via proton symport, reversible, periplasmatic | H+ [periplasm] + L-Idonate [periplasm] <=> H+ [cytosol] + L-Idonate [cytosol] | several | 3.6.3 | - | -
L-isoleucine diffusion extracellular to periplasm | L-isoleucine [extracellular space] <=> L-isoleucine [periplasm] | several | - | - | -
L-isoleucine transport via ABC system, periplasmatic | ATP [cytosol] + H2O [cytosol] + L-isoleucine [periplasm] => ADP [cytosol] + H+ [cytosol] + L-isoleucine [cytosol] + phosphate [cytosol] | several | - | - | -
L-isoleucine reversible transport via proton symport, periplasmatic | H+ [periplasm] + L-isoleucine [periplasm] <=> H+ [cytosol] + L-isoleucine [cytosol] | several | - | - | -
Transport of L-Isoleucine  via Sodium Symport, periplasmatic | L-isoleucine [periplasm] + Sodium [periplasm] => L-isoleucine [cytosol] + Sodium [cytosol] | several | - | - | -
Indomethacin Glucuronide diffusion extracellular to periplasm | Indomethacin Glucuronide [extracellular space] <=> Indomethacin Glucuronide [periplasm] | several | - | - | -
Glucuronate transport in via proton symport Indomethacin Glucuronide, periplasmatic | H+ [periplasm] + Indomethacin Glucuronide [periplasm] => H+ [cytosol] + Indomethacin Glucuronide [cytosol] | several | - | - | -
beta-glucuronidase reaction product export Indomethacin, periplasmatic | Indomethacin [cytosol] => Indomethacin [periplasm] | several | - | - | -
Indomethacin diffusion extracellular to periplasm | Indomethacin [extracellular space] <=> Indomethacin [periplasm] | several | - | - | -
indole-3-acetate diffusion extracellular to periplasm | indole-3-acetate [extracellular space] <=> indole-3-acetate [periplasm] | several | - | - | -
Indole-3-acetate transport in via proton symport reversible, periplasmatic | H+ [periplasm] + indole-3-acetate [periplasm] <=> H+ [cytosol] + indole-3-acetate [cytosol] | several | - | - | -
Indole diffusion extracellular to periplasm | Indole [extracellular space] <=> Indole [periplasm] | several | - | - | -
Indole transport via proton symport, reversible, periplasmatic | H+ [periplasm] + Indole [periplasm] <=> H+ [cytosol] + Indole [cytosol] | several | - | - | -
Inosine diffusion extracellular to periplasm | Inosine [extracellular space] <=> Inosine [periplasm] | several | - | - | -
Inosine Transport in via Proton Symport, Reversible, periplasmatic | H+ [periplasm] + Inosine [periplasm] <=> H+ [cytosol] + Inosine [cytosol] | several | - | - | -
Indanyl Glucuronide M1 diffusion extracellular to periplasm | Indanyl Glucuronide M1 [extracellular space] <=> Indanyl Glucuronide M1 [periplasm] | several | - | - | -
Glucuronate transport in via proton symport Indanyl Glucuronide M1, periplasmatic | H+ [periplasm] + Indanyl Glucuronide M1 [periplasm] => H+ [cytosol] + Indanyl Glucuronide M1 [cytosol] | several | - | - | -
beta-glucuronidase reaction product export Indinavir, periplasmatic | Indinavir [cytosol] => Indinavir [periplasm] | several | - | - | -
Indinavir diffusion extracellular to periplasm | Indinavir [extracellular space] <=> Indinavir [periplasm] | several | - | - | -
Isethionic acid diffusion extracellular to periplasm | Isethionic acid [extracellular space] <=> Isethionic acid [periplasm] | several | - | - | -
isethionate transport via ABC system, periplasmatic | ATP [cytosol] + H2O [cytosol] + Isethionic acid [periplasm] => ADP [cytosol] + H+ [cytosol] + Isethionic acid [cytosol] + phosphate [cytosol] | several | - | - | -
Isoniazid diffusion extracellular to periplasm | Isoniazid [extracellular space] <=> Isoniazid [periplasm] | several | - | - | -
Isoniazid permease, periplasmatic | Isoniazid [periplasm] <=> Isoniazid [cytosol] | several | - | - | -
Isosorbide 5-Mononitrate 2-Beta-D-Glucuronide diffusion extracellular to periplasm | Isosorbide 5-Mononitrate 2-Beta-D-Glucuronide [extracellular space] <=> Isosorbide 5-Mononitrate 2-Beta-D-Glucuronide [periplasm] | several | - | - | -
Glucuronate transport in via proton symport Isosorbide 5-Mononitrate 2-Beta-D-Glucuronide, periplasmatic | H+ [periplasm] + Isosorbide 5-Mononitrate 2-Beta-D-Glucuronide [periplasm] => H+ [cytosol] + Isosorbide 5-Mononitrate 2-Beta-D-Glucuronide [cytosol] | several | - | - | -
beta-glucuronidase reaction product export Isosorbide 5-Mononitrate, periplasmatic | Isosorbide 5-Mononitrate [cytosol] => Isosorbide 5-Mononitrate [periplasm] | several | - | - | -
Isosorbide 5-Mononitrate  diffusion extracellular to periplasm | Isosorbide 5-Mononitrate [extracellular space] <=> Isosorbide 5-Mononitrate [periplasm] | several | - | - | -
Ketoprofen Glucuronide diffusion extracellular to periplasm | Ketoprofen Glucuronide [extracellular space] <=> Ketoprofen Glucuronide [periplasm] | several | - | - | -
Glucuronate transport in via proton symport Ketoprofen Glucuronide, periplasmatic | H+ [periplasm] + Ketoprofen Glucuronide [periplasm] => H+ [cytosol] + Ketoprofen Glucuronide [cytosol] | several | - | - | -
beta-glucuronidase reaction product export Ketoprofen (2-(3-Benzoylphenyl)Propionic Acid), periplasmatic | Ketoprofen (2-(3-Benzoylphenyl)Propionic Acid) [cytosol] => Ketoprofen (2-(3-Benzoylphenyl)Propionic Acid) [periplasm] | several | - | - | -
Ketoprofen (2-(3-Benzoylphenyl)Propionic Acid) diffusion extracellular to periplasm | Ketoprofen (2-(3-Benzoylphenyl)Propionic Acid) [extracellular space] <=> Ketoprofen (2-(3-Benzoylphenyl)Propionic Acid) [periplasm] | several | - | - | -
potassium diffusion extracellular to periplasm | potassium [extracellular space] <=> potassium [periplasm] | several | - | - | -
potassium transport via uniport reversible (facilitated diffusion), periplasmatic | potassium [periplasm] <=> potassium [cytosol] | several | - | - | -
potassium proton antiporter irreversible, periplasmatic | H+ [periplasm] + potassium [cytosol] => H+ [cytosol] + potassium [periplasm] | several | - | - | -
Lactulose diffusion extracellular to periplasm | Lactulose [extracellular space] <=> Lactulose [periplasm] | several | - | - | -
Lactulose transport via proton symport, periplasmatic | H+ [periplasm] + Lactulose [periplasm] <=> H+ [cytosol] + Lactulose [cytosol] | several | - | - | -
D-lactate diffusion extracellular to periplasm | D-lactate [extracellular space] <=> D-lactate [periplasm] | several | - | - | -
D-Lactate Transport via Proton Symport, periplasmatic | H+ [periplasm] + D-lactate [periplasm] <=> H+ [cytosol] + D-lactate [cytosol] | several | - | - | -
L-lactate diffusion extracellular to periplasm | L-lactate [extracellular space] <=> L-lactate [periplasm] | several | - | - | -
L-Lactate Reversible Transport via Proton Symport, periplasmatic | H+ [periplasm] + L-lactate [periplasm] <=> H+ [cytosol] + L-lactate [cytosol] | several | - | - | -
Lactose diffusion extracellular to periplasm | Lactose [extracellular space] <=> Lactose [periplasm] | several | - | - | -
lactose transport via ABC system (import), periplasmatic | ATP [cytosol] + H2O [cytosol] + Lactose [periplasm] => ADP [cytosol] + H+ [cytosol] + Lactose [cytosol] + phosphate [cytosol] | several | - | - | -
Lactose transport via proton symport, periplasmatic | H+ [periplasm] + Lactose [periplasm] <=> H+ [cytosol] + Lactose [cytosol] | several | - | - | -
L-cysteate(1-) diffusion extracellular to periplasm | L-cysteate(1-) [extracellular space] <=> L-cysteate(1-) [periplasm] | several | - | - | -
L-cysteate transport via ABC system, periplasmatic | L-cysteate(1-) [periplasm] + ATP [cytosol] + H2O [cytosol] => L-cysteate(1-) [cytosol] + ADP [cytosol] + H+ [cytosol] + phosphate [cytosol] | several | - | - | -
L-leucine diffusion extracellular to periplasm | L-leucine [extracellular space] <=> L-leucine [periplasm] | several | - | - | -
L-leucine transport via ABC system, periplasmatic | ATP [cytosol] + H2O [cytosol] + L-leucine [periplasm] => ADP [cytosol] + H+ [cytosol] + L-leucine [cytosol] + phosphate [cytosol] | several | - | - | -
L-leucine reversible transport via proton symport, periplasmatic | H+ [periplasm] + L-leucine [periplasm] <=> H+ [cytosol] + L-leucine [cytosol] | several | - | - | -
Transport of L-Leucine via Sodium Symport, periplasmatic | L-leucine [periplasm] + Sodium [periplasm] => L-leucine [cytosol] + Sodium [cytosol] | several | - | - | -
beta-glucuronidase reaction product export Losartan-E3174/ losartan-M6, periplasmatic | Losartan-E3174/ losartan-M6 [cytosol] => Losartan-E3174/ losartan-M6 [periplasm] | several | - | - | -
Losartan-E3174/ losartan-M6 diffusion extracellular to periplasm | Losartan-E3174/ losartan-M6 [extracellular space] <=> Losartan-E3174/ losartan-M6 [periplasm] | several | - | - | -
Losartan-N1-glucuronide diffusion extracellular to periplasm | Losartan-N1-glucuronide [extracellular space] <=> Losartan-N1-glucuronide [periplasm] | several | - | - | -
Glucuronate transport in via proton symport Losartan-N1-glucuronide, periplasmatic | H+ [periplasm] + Losartan-N1-glucuronide [periplasm] => H+ [cytosol] + Losartan-N1-glucuronide [cytosol] | several | - | - | -
Losartan-M4 (glucuronide derivative) diffusion extracellular to periplasm | Losartan-M4 (glucuronide derivative) [extracellular space] <=> Losartan-M4 (glucuronide derivative) [periplasm] | several | - | - | -
Glucuronate transport in via proton symport Losartan-M4 (glucuronide derivative), periplasmatic | H+ [periplasm] + Losartan-M4 (glucuronide derivative) [periplasm] => H+ [cytosol] + Losartan-M4 (glucuronide derivative) [cytosol] | several | - | - | -
Losartan-N2-glucuronide / Losartan-M7 diffusion extracellular to periplasm | Losartan-N2-glucuronide / Losartan-M7 [extracellular space] <=> Losartan-N2-glucuronide / Losartan-M7 [periplasm] | several | - | - | -
Glucuronate transport in via proton symport Losartan-N2-glucuronide / Losartan-M7, periplasmatic | H+ [periplasm] + Losartan-N2-glucuronide / Losartan-M7 [periplasm] => H+ [cytosol] + Losartan-N2-glucuronide / Losartan-M7 [cytosol] | several | - | - | -
beta-glucuronidase reaction product export Losartan, periplasmatic | Losartan [cytosol] => Losartan [periplasm] | several | - | - | -
Losartan diffusion extracellular to periplasm | Losartan [extracellular space] <=> Losartan [periplasm] | several | - | - | -
Glycodeoxycholic Acid diffusion extracellular to periplasm | Glycodeoxycholic Acid [extracellular space] <=> Glycodeoxycholic Acid [periplasm] | several | - | - | -
Maltohexaose diffusion extracellular to periplasm | Maltohexaose [extracellular space] <=> Maltohexaose [periplasm] | several | - | - | -
maltohexaose transport via ABC system, periplasmatic | ATP [cytosol] + H2O [cytosol] + Maltohexaose [periplasm] => ADP [cytosol] + H+ [cytosol] + Maltohexaose [cytosol] + phosphate [cytosol] | several | - | - | -
maltotriose diffusion extracellular to periplasm | maltotriose [extracellular space] <=> maltotriose [periplasm] | several | - | - | -
Maltotriose transport via ABC system, periplasmatic | ATP [cytosol] + H2O [cytosol] + maltotriose [periplasm] => ADP [cytosol] + H+ [cytosol] + maltotriose [cytosol] + phosphate [cytosol] | several | 3.6.3 | - | -
Maltose diffusion extracellular to periplasm | Maltose [extracellular space] <=> Maltose [periplasm] | several | - | - | -
maltose transport via ABC system, periplasmatic | ATP [cytosol] + H2O [cytosol] + Maltose [periplasm] => ADP [cytosol] + H+ [cytosol] + Maltose [cytosol] + phosphate [cytosol] | several | 3.6.3.19 | - | -
maltose transport via PEP:Pyr PTS, periplasmatic | Maltose [periplasm] + Phosphoenolpyruvate [cytosol] => Maltose 6-phosphate [cytosol] + Pyruvate [cytosol] | several | - | - | -
(S)-malate(2-) diffusion extracellular to periplasm | L-malate [extracellular space] <=> L-malate [periplasm] | several | - | - | -
Malate transport via proton symport (2 H), periplasmatic | 2 H+ [periplasm] + L-malate [periplasm] => 2 H+ [cytosol] + L-malate [cytosol] | several | - | - | -
L-malate reversible transport via proton symport, periplasmatic | H+ [periplasm] + L-malate [periplasm] <=> H+ [cytosol] + L-malate [cytosol] | several | - | - | -
D-Mannose 6-phosphate diffusion extracellular to periplasm | D-Mannose 6-phosphate [extracellular space] <=> D-Mannose 6-phosphate [periplasm] | several | - | - | -
Mannose-6-phosphate transport via phosphate antiport, periplasmatic | D-Mannose 6-phosphate [periplasm] + 2 phosphate [cytosol] => D-Mannose 6-phosphate [cytosol] + 2 phosphate [periplasm] | several | - | - | -
mannotriose (beta-1,4) diffusion extracellular to periplasm | mannotriose (beta-1,4) [extracellular space] <=> mannotriose (beta-1,4) [periplasm] | several | - | - | -
mannotriose transport via ABC transporter, periplasmatic | ATP [cytosol] + H2O [cytosol] + mannotriose (beta-1,4) [periplasm] => ADP [cytosol] + H+ [cytosol] + mannotriose (beta-1,4) [cytosol] + phosphate [cytosol] | several | - | - | -
D-Mannose diffusion extracellular to periplasm | D-Mannose [extracellular space] <=> D-Mannose [periplasm] | several | - | - | -
mannose transport via ABC transporter, periplasmatic | ATP [cytosol] + H2O [cytosol] + D-Mannose [periplasm] => ADP [cytosol] + H+ [cytosol] + D-Mannose [cytosol] + phosphate [cytosol] | several | - | - | -
D-mannose transport via PEP:Pyr PTS, periplasmatic | D-Mannose [periplasm] + Phosphoenolpyruvate [cytosol] => D-Mannose 6-phosphate [cytosol] + Pyruvate [cytosol] | several | - | - | -
Midazolam-Glucuronide diffusion extracellular to periplasm | Midazolam-Glucuronide [extracellular space] <=> Midazolam-Glucuronide [periplasm] | several | - | - | -
Glucuronate transport in via proton symport Midazolam-glucuronide, periplasmatic | H+ [periplasm] + Midazolam-Glucuronide [periplasm] => H+ [cytosol] + Midazolam-Glucuronide [cytosol] | several | - | - | -
Midazolam Glucuronide diffusion extracellular to periplasm | Midazolam Glucuronide [extracellular space] <=> Midazolam Glucuronide [periplasm] | several | - | - | -
Glucuronate transport in via proton symport Midazolam Glucuronide, periplasmatic | H+ [periplasm] + Midazolam Glucuronide [periplasm] => H+ [cytosol] + Midazolam Glucuronide [cytosol] | several | - | - | -
beta-glucuronidase reaction product export Midazolam, periplasmatic | Midazolam [cytosol] => Midazolam [periplasm] | several | - | - | -
Midazolam diffusion extracellular to periplasm | Midazolam [extracellular space] <=> Midazolam [periplasm] | several | - | - | -
Melibiose diffusion extracellular to periplasm | Melibiose [extracellular space] <=> Melibiose [periplasm] | several | - | - | -
Melibiose transport in via symport, reversible, periplasmatic | H+ [periplasm] + Melibiose [periplasm] <=> H+ [cytosol] + Melibiose [cytosol] | several | - | - | -
methanol diffusion extracellular to periplasm | methanol [extracellular space] <=> methanol [periplasm] | several | - | - | -
Methanol Diffusion, periplasmatic | methanol [periplasm] <=> methanol [cytosol] | several | - | - | -
L-methionyl-L-alanine diffusion extracellular to periplasm | L-methionyl-L-alanine [extracellular space] <=> L-methionyl-L-alanine [periplasm] | several | - | - | -
L-methionyl-L-alanine transport via ABC system, periplasmatic | ATP [cytosol] + H2O [cytosol] + L-methionyl-L-alanine [periplasm] => ADP [cytosol] + H+ [cytosol] + L-methionyl-L-alanine [cytosol] + phosphate [cytosol] | several | - | - | -
L-methionine-R-sulfoxide diffusion extracellular to periplasm | L-methionine-R-sulfoxide [extracellular space] <=> L-methionine-R-sulfoxide [periplasm] | several | - | - | -
L-methionine R-oxide transport via ABC system, periplasmatic | ATP [cytosol] + H2O [cytosol] + L-methionine-R-sulfoxide [periplasm] => ADP [cytosol] + H+ [cytosol] + L-methionine-R-sulfoxide [cytosol] + phosphate [cytosol] | several | - | - | -
L-Methionine Sulfoxide diffusion extracellular to periplasm | L-Methionine Sulfoxide [extracellular space] <=> L-Methionine Sulfoxide [periplasm] | several | - | - | -
L-methionine S-oxide transport via ABC system, periplasmatic | ATP [cytosol] + H2O [cytosol] + L-Methionine Sulfoxide [periplasm] => ADP [cytosol] + H+ [cytosol] + L-Methionine Sulfoxide [cytosol] + phosphate [cytosol] | several | - | - | -
D-Methionine diffusion extracellular to periplasm | D-Methionine [extracellular space] <=> D-Methionine [periplasm] | several | - | - | -
D-methionine transport via ABC system, periplasmatic | ATP [cytosol] + H2O [cytosol] + D-Methionine [periplasm] => ADP [cytosol] + H+ [cytosol] + D-Methionine [cytosol] + phosphate [cytosol] | several | - | - | -
L-methionine diffusion extracellular to periplasm | L-methionine [extracellular space] <=> L-methionine [periplasm] | several | - | - | -
magnesium diffusion extracellular to periplasm | magnesium [extracellular space] <=> magnesium [periplasm] | several | - | - | -
magnesium transport via ABC system, periplasmatic | ATP [cytosol] + H2O [cytosol] + magnesium [periplasm] => ADP [cytosol] + H+ [cytosol] + magnesium [cytosol] + phosphate [cytosol] | several | - | - | -
magnesium transport in/out via permease (no H+), periplasmatic | magnesium [cytosol] <=> magnesium [periplasm] | several | - | - | -
Misonidazole Glucuronide diffusion extracellular to periplasm | Misonidazole Glucuronide [extracellular space] <=> Misonidazole Glucuronide [periplasm] | several | - | - | -
Glucuronate transport in via proton symport Misonidazole Glucuronide, periplasmatic | H+ [periplasm] + Misonidazole Glucuronide [periplasm] => H+ [cytosol] + Misonidazole Glucuronide [cytosol] | several | - | - | -
beta-glucuronidase reaction product export Misonidazole, periplasmatic | Misonidazole [cytosol] => Misonidazole [periplasm] | several | - | - | -
Misonidazole diffusion extracellular to periplasm | Misonidazole [extracellular space] <=> Misonidazole [periplasm] | several | - | - | -
Menaquinone Secretion/ Uptake (Menaquinone 8), periplasmatic | Menaquinone 8 [cytosol] <=> Menaquinone 8 [periplasm] | several | - | - | -
Menaquinone 8 diffusion extracellular to periplasm | Menaquinone 8 [extracellular space] <=> Menaquinone 8 [periplasm] | several | - | - | -
Mn2+ diffusion extracellular to periplasm | Mn2+ [extracellular space] <=> Mn2+ [periplasm] | several | - | - | -
manganese transport in via proton symport, periplasmatic | H+ [periplasm] + Mn2+ [periplasm] => H+ [cytosol] + Mn2+ [cytosol] | several | - | - | -
D-Mannitol diffusion extracellular to periplasm | D-Mannitol [extracellular space] <=> D-Mannitol [periplasm] | several | - | - | -